One subsystem of A_muciniphila_BAA835 (cumbof/muODE), a genome-scale metabolic model of an organism or community that the file does not name: 4 reactions and 3 genes.

1. D-arabinose-5-phosphate aldose-ketose-isomerase, EC 5.3.1.13
   D-Arabinose5-phosphate ⇌ D-Ribulose5-phosphate  (cytosol)
   Genes: NC_010655_1_526

2. phosphoenolpyruvate:D-arabinose-5-phosphate C-(1-carboxyvinyl)transferase (phosphate-hydrolysing, 2-carboxy-2-oxoethyl-forming), EC 2.5.1.55
   H2O + Phosphoenolpyruvate + D-Arabinose5-phosphate → Phosphate + 3-Deoxy-D-manno-octulosonate8-phosphate  (cytosol)
   Genes: NC_010655_1_681

3. 3-Deoxy-D-manno-octulosonate-8-phosphate 8-phosphohydrolase, EC 3.1.3.45
   H2O + 3-Deoxy-D-manno-octulosonate8-phosphate → Phosphate + KDO  (cytosol)

4. CTP:3-deoxy-D-manno-octulosonate cytidylyltransferase, EC 2.7.7.38
   CTP + KDO → PPi + H+ + CMP-KDO  (cytosol)
   Genes: NC_010655_1_170

Subsystem: CMP-3-deoxy-D-manno-octulosonate biosynthesis